Chorismate Biosynthesis in Thermotoga maritima MSB8
Subsystem of Result_T_maritima_iTZ479 (ankueken/SCC), a genome-scale metabolic model of Thermotoga maritima MSB8. It holds 7 reactions and 6 genes.

1. 3-deoxy-D-arabino-heptulosonate 7-phosphate synthetase (DDPA), EC 2.5.1.54
   D-Erythrose 4-phosphate + H2O + Phosphoenolpyruvate => 2-Dehydro-3-deoxy-D-arabino-heptonate 7-phosphate + Phosphate  (cytosol)
   Genes: TM_0343

2. 3-dehydroquinate synthase (DHQS), EC 4.2.3.4
   2-Dehydro-3-deoxy-D-arabino-heptonate 7-phosphate => 3-Dehydroquinate + Phosphate  (cytosol)
   Genes: TM_0348

3. 3-dehydroquinate dehydratase (DHQD)
   3-Dehydroquinate <=> 3-Dehydroshikimate + H2O  (cytosol)
   Genes: TM_0349

4. shikimate dehydrogenase (SHK3Dr), EC 1.1.1.25, 1.1.1.282
   3-Dehydroshikimate + H+ + NADPH <=> NADP+ + Shikimate  (cytosol)
   Genes: TM_0346

5. shikimate kinase (SHKK), EC 2.7.1.71
   ATP + Shikimate => ADP + H+ + Shikimate 5-phosphate  (cytosol)
   Genes: TM_0348

6. 3-phosphoshikimate 1-carboxyvinyltransferase (PSCVT), EC 2.5.1.19
   Phosphoenolpyruvate + Shikimate 5-phosphate <=> 5-O-(1-Carboxyvinyl)-3-phosphoshikimate + Phosphate  (cytosol)
   Genes: TM_0345

7. chorismate synthase (CHORS), EC 4.2.3.5
   5-O-(1-Carboxyvinyl)-3-phosphoshikimate => chorismate + Phosphate  (cytosol)
   Genes: TM_0347